Path2Models BMID000000142344: Purine metabolism
Organism: Solibacillus silvestris (strain StLB046)
76 reactions and 57 genes.
The model assigns no subsystems; reactions are grouped by the KEGG pathway of their KEGG reaction, so a group may be only a fragment of its pathway. Arrows are two-way because the pipeline did not curate directions.

1. ATP:pyruvate 2-O-phosphotransferase (MNXR4545_i), EC 2.7.1.40
   pyruvate + ATP <=> H(+) + ADP + phosphoenolpyruvate  (intracellular)
   Genes: SSIL_1182 or SSIL_2719

2. GTP:pyruvate 2-O-phosphotransferase (MNXR59149_i), EC 2.7.1.40
   H(+) + pyruvate + GTP <=> H(+) + GDP(2-) + phosphoenolpyruvate  (intracellular)
   Genes: SSIL_1182 or SSIL_2719

3. 2'-Deoxyguanosine 5'-diphosphate:oxidized-thioredoxin 2'-oxidoreductase (MNXR55888_i), EC 1.17.4.1
   thioredoxin + GDP(2-) <=> thioredoxin disulfide + H2O + dGDP  (intracellular)
   Genes: SSIL_1641 or SSIL_2469 or SSIL_2470 or SSIL_2624

4. ATP:dGMP phosphotransferase (MNXR55214_i), EC 2.7.4.12, 2.7.4.8
   dGDP + ADP <=> ATP + dGMP(2-)  (intracellular)
   Genes: SSIL_3058

5. 2'-Deoxyguanosine 5'-monophosphate phosphohydrolase (MNXR3881_i), EC 3.1.3.2, 3.1.3.31, 3.1.3.5, 3.1.3.6, 3.6.1.11
   H2O + dGMP(2-) <=> 2'-deoxyguanosine + phosphate  (intracellular)
   Genes: SSIL_2221 or SSIL_0077

6. Deoxyguanosine:orthophosphate ribosyltransferase (MNXR4525_i), EC 2.4.2.1, 2.4.2.4
   guanine + 2-deoxy-alpha-D-ribose 1-phosphate(2-) <=> 2'-deoxyguanosine + phosphate  (intracellular)
   Genes: SSIL_2093

7. ATP:deoxyguanosine 5'-phosphotransferase (MNXR1527_i), EC 2.7.1.113, 2.7.1.74
   H(+) + dGMP(2-) + ADP <=> ATP + 2'-deoxyguanosine  (intracellular)
   Genes: SSIL_0078 or SSIL_0077 or SSIL_2221

8. 2'-Deoxyguanosine 5'-triphosphate diphosphohydrolase (MNXR3894_i), EC 3.5.4.25, 3.6.1.-, 3.6.1.19, 3.6.1.23, 3.6.1.55, 3.6.1.56
   H2O + dGTP(3-) <=> H(+) + diphosphate(3-) + dGMP(2-)  (intracellular)
   Genes: SSIL_1268

9. 5-phosphoribosylamine:diphosphate phospho-alpha-D-ribosyltransferase (glutamate-amidating) (MNXR55597_i), EC 2.4.2.14
   H2O + L-glutamine zwitterion + 5-phosphoribosyl diphosphate <=> diphosphate(3-) + 5-phosphonato-D-ribosylaminium(1-) + L-glutamate  (intracellular)
   Genes: SSIL_0481

10. Xanthosine-5'-phosphate:L-glutamine amido-ligase (AMP-forming) (MNXR32727_i), EC 6.3.4.1, 6.3.5.2
   H2O + 5'-xanthylate(2-) + ATP + L-glutamine zwitterion <=> 2 H(+) + diphosphate(3-) + GMP(3-) + AMP + L-glutamate  (intracellular)
   Genes: SSIL_0460

11. 5'-Phosphoribosylformylglycinamide:L-glutamine amido-ligase (ADP-forming) (MNXR55855_i), EC 6.3.5.3
   H2O + ATP + L-glutamine zwitterion + N(2)-formyl-N(1)-(5-phospho-D-ribosyl)glycinamide(2-) <=> H(+) + 2-(Formamido)-N1-(5-prime-phosphoribosyl)acetamidine + ADP + L-glutamate + phosphate  (intracellular)
   Genes: SSIL_0478 or SSIL_0479 or SSIL_0480

12. 2-(Formamido)-N1-(5-phosphoribosyl)acetamidine cyclo-ligase (ADP-forming) (MNXR55853_i), EC 6.3.3.1
   H(+) + ATP + 2-(Formamido)-N1-(5-prime-phosphoribosyl)acetamidine <=> H(+) + 5-amino-1-(5-phosphonato-D-ribosyl)imidazol-3-ium + ADP + phosphate  (intracellular)
   Genes: SSIL_0482

13. 5-amino-1-(5-phospho-D-ribosyl)imidazole:carbon-dioxide ligase (ADP-forming) (MNXR590_i), EC 6.3.4.18
   2 H(+) + 5-carboxylatoamino-1-(5-O-phosphonato-D-ribosyl)imidazole(3-) + ADP + phosphate <=> ATP + 5-amino-1-(5-phosphonato-D-ribosyl)imidazol-3-ium + bicarbonate  (intracellular)
   Genes: SSIL_0475

14. inosine-5'-phosphate:NADP+ oxidoreductase (aminating) (MNXR2787_i), EC 1.6.6.8, 1.7.1.7
   2 H(+) + GMP(3-) + NADPH <=> IMP(2-) + NH4(+) + NADP(+)  (intracellular)
   Genes: SSIL_2242

15. IMP:L-aspartate ligase (GDP-forming) (MNXR54990_i), EC 6.3.4.4
   H(+) + IMP(2-) + L-aspartate(1-) + GTP <=> 2 H(+) + GDP(2-) + N(6)-(1,2-dicarboxylatoethyl)-AMP(4-) + phosphate  (intracellular)
   Genes: SSIL_0132

16. N6-(1,2-dicarboxyethyl)AMP AMP-lyase (fumarate-forming) (MNXR514_i), EC 4.3.2.2
   AMP + fumarate(2-) <=> N(6)-(1,2-dicarboxylatoethyl)-AMP(4-)  (intracellular)
   Genes: SSIL_0476

17. ATP:GMP phosphotransferase (MNXR55568_i), EC 2.7.4.8
   H(+) + GMP(3-) + ATP <=> GDP(2-) + ADP  (intracellular)
   Genes: SSIL_3058

18. polyribonucleotide:phosphate guanylyltransferase (MNXR59154_i), EC 2.7.7.8
   A 3'-phosphopolynucleotide + phosphate <=> GDP(2-) + A 3'-phosphopolynucleotide  (intracellular)
   Genes: SSIL_2947

19. polyribonucleotide:phosphate adenylyltransferase (MNXR59152_i), EC 2.7.7.8
   A 3'-phosphopolynucleotide + phosphate <=> A 3'-phosphopolynucleotide + ADP  (intracellular)
   Genes: SSIL_2947

20. ATP:polynucleotide adenylyltransferase (MNXR59150_i), EC 2.7.7.19, 2.7.7.48, 2.7.7.6
   ATP + A 3'-phosphopolynucleotide <=> diphosphate(3-) + A 3'-phosphopolynucleotide  (intracellular)
   Genes: SSIL_0204 or SSIL_0205 or SSIL_0245 or SSIL_3057 or SSIL_3401

21. GTP:RNA guanylyltransferase (DNA-directed) (MNXR59156_i), EC 2.7.7.48, 2.7.7.6
   A 3'-phosphopolynucleotide + GTP <=> diphosphate(3-) + A 3'-phosphopolynucleotide  (intracellular)
   Genes: SSIL_0204 or SSIL_0205 or SSIL_0245 or SSIL_3057 or SSIL_3401

22. Deoxyadenosine 5'-triphosphate:DNA deoxynucleotidyltransferase (DNA-directed) (MNXR14582_i), EC 2.7.7.7
   diphosphate(3-) + DNA <=> dATP + DNA  (intracellular)
   Genes: SSIL_0051 or SSIL_0062 or SSIL_0103 or SSIL_1177 or SSIL_1198 or SSIL_1531 or SSIL_2957

23. ATP:dADP phosphotransferase (MNXR55765_i), EC 2.7.4.6
   ATP + dADP <=> dATP + ADP  (intracellular)
   Genes: SSIL_2719 or SSIL_1182

24. dATP:pyruvate 2-O-phosphotransferase (MNXR59224_i), EC 2.7.1.40
   pyruvate + dATP <=> H(+) + dADP + phosphoenolpyruvate  (intracellular)
   Genes: SSIL_1182 or SSIL_2719

25. 2'-Deoxyadenosine 5'-diphosphate:oxidized-thioredoxin 2'-oxidoreductase (MNXR55886_i), EC 1.17.4.1
   thioredoxin + ADP <=> thioredoxin disulfide + H2O + dADP  (intracellular)
   Genes: SSIL_1641 or SSIL_2469 or SSIL_2470 or SSIL_2624

26. ATP:dAMP phosphotransferase (MNXR55198_i), EC 2.7.4.11, 2.7.4.3
   dADP + ADP <=> ATP + dAMP  (intracellular)
   Genes: SSIL_0241

27. 2'-Deoxyadenosine 5'-monophosphate phosphohydrolase (MNXR3879_i), EC 3.1.3.5
   H2O + dAMP <=> 2'-deoxyadenosine + phosphate  (intracellular)
   Genes: SSIL_2221 or SSIL_0077

28. ATP:deoxyadenosine 5'-phosphotransferase (MNXR1405_i), EC 2.7.1.74, 2.7.1.76
   H(+) + dAMP + ADP <=> ATP + 2'-deoxyadenosine  (intracellular)
   Genes: SSIL_0077 or SSIL_2221

29. Deoxyadenosine:orthophosphate ribosyltransferase (MNXR4523_i), EC 2.4.2.1, 2.4.2.4
   adenine + 2-deoxy-alpha-D-ribose 1-phosphate(2-) <=> 2'-deoxyadenosine + phosphate  (intracellular)
   Genes: SSIL_2093

30. dGTP:pyruvate 2-O-phosphotransferase (MNXR59293_i), EC 2.7.1.40
   pyruvate + dGTP(3-) <=> H(+) + dGDP + phosphoenolpyruvate  (intracellular)
   Genes: SSIL_1182 or SSIL_2719

31. ATP:dGDP phosphotransferase (MNXR55762_i), EC 2.7.4.6
   H(+) + ATP + dGDP <=> dGTP(3-) + ADP  (intracellular)
   Genes: SSIL_2719 or SSIL_1182

32. Deoxyguanosine 5'-triphosphate:DNA deoxynucleotidyltransferase (DNA-directed) (MNXR14583_i), EC 2.7.7.7
   diphosphate(3-) + DNA <=> dGTP(3-) + DNA  (intracellular)
   Genes: SSIL_0051 or SSIL_0062 or SSIL_0103 or SSIL_1177 or SSIL_1198 or SSIL_1531 or SSIL_2957

33. AMP:diphosphate phospho-D-ribosyltransferase (MNXR54984_i), EC 2.4.2.7, 2.4.2.8
   adenine + 5-phosphoribosyl diphosphate <=> diphosphate(3-) + AMP  (intracellular)
   Genes: SSIL_1494

34. Xanthosine-5'-phosphate:ammonia ligase (AMP-forming) (MNXR2788_i), EC 6.3.4.1, 6.3.5.2
   2 H(+) + diphosphate(3-) + GMP(3-) + AMP <=> NH4(+) + 5'-xanthylate(2-) + ATP  (intracellular)
   Genes: SSIL_0460

35. Adenine aminohydrolase (MNXR473_i), EC 3.5.4.2
   H(+) + adenine + H2O <=> NH4(+) + hypoxanthine  (intracellular)
   Genes: SSIL_0489 or SSIL_3807

36. Deoxyinosine:orthophosphate ribosyltransferase (MNXR4527_i), EC 2.4.2.1, 2.4.2.4
   hypoxanthine + 2-deoxy-alpha-D-ribose 1-phosphate(2-) <=> phosphate + 2'-deoxyinosine  (intracellular)
   Genes: SSIL_2093

37. IMP:diphosphate phospho-D-ribosyltransferase (MNXR55640_i), EC 2.4.2.8
   hypoxanthine + 5-phosphoribosyl diphosphate <=> diphosphate(3-) + IMP(2-)  (intracellular)
   Genes: SSIL_0015

38. Inosine 5'-monophosphate phosphohydrolase (MNXR3873_i), EC 3.1.3.1, 3.1.3.31, 3.1.3.5
   inosine + phosphate <=> IMP(2-) + H2O  (intracellular)
   Genes: SSIL_2221

39. IMP:NAD+ oxidoreductase (MNXR3100_i), EC 1.1.1.205
   H(+) + NADH(2-) + 5'-xanthylate(2-) <=> IMP(2-) + H2O + NAD(+)  (intracellular)
   Genes: SSIL_0097

40. Inosine 5'-triphosphate pyrophosphohydrolase (MNXR3904_i), EC 3.6.1.-, 3.6.1.19, 3.6.1.8
   H2O + ITP(3-) <=> H(+) + diphosphate(3-) + IMP(2-)  (intracellular)
   Genes: SSIL_1268

41. IMP 1,2-hydrolase (decyclizing) (MNXR3099_i), EC 2.1.2.3, 3.5.4.10
   IMP(2-) + H2O <=> 5-formamido-1-(5-phospho-D-ribosyl)imidazole-4-carboxamide(2-)  (intracellular)
   Genes: SSIL_0484

42. 10-Formyltetrahydrofolate:5'-phosphoribosyl-5-amino-4-imidazolecarboxamide formyltransferase (MNXR588_i), EC 2.1.2.3
   10-formyltetrahydrofolate(2-) + 5-amino-1-(5-phospho-D-ribosyl)imidazole-4-carboxamide(2-) <=> 5-formamido-1-(5-phospho-D-ribosyl)imidazole-4-carboxamide(2-) + (6S)-5,6,7,8-tetrahydrofolate  (intracellular)
   Genes: SSIL_0484 or SSIL_0483 or SSIL_2601

43. 5-formaminoimidazole-4-carboxamide-1-beta-D-ribofuranosyl 5'-monophosphate synthetase (MNXR589_i), EC 6.3.4.-
   ATP + 5-amino-1-(5-phospho-D-ribosyl)imidazole-4-carboxamide(2-) + formate <=> 5-formamido-1-(5-phospho-D-ribosyl)imidazole-4-carboxamide(2-) + ADP + phosphate  (intracellular)
   Genes: SSIL_0484

44. 10-Formyltetrahydrofolate:5'-phosphoribosylglycinamide formyltransferase (MNXR2551_i), EC 2.1.2.2
   H(+) + N(2)-formyl-N(1)-(5-phospho-D-ribosyl)glycinamide(2-) + (6S)-5,6,7,8-tetrahydrofolate <=> 10-formyltetrahydrofolate(2-) + N(1)-(5-phospho-D-ribosyl)glycinamide(1-)  (intracellular)
   Genes: SSIL_0483 or SSIL_0484 or SSIL_2601

45. 5-Phospho-D-ribosylamine:glycine ligase (ADP-forming) (MNXR4421_i), EC 6.3.4.13
   H(+) + N(1)-(5-phospho-D-ribosyl)glycinamide(1-) + ADP + phosphate <=> glycine + ATP + 5-phosphonato-D-ribosylaminium(1-)  (intracellular)
   Genes: SSIL_0485

46. 5'-Inosinate phosphoribohydrolase (MNXR56494_i), EC 3.2.2.12
   hypoxanthine + D-ribose 5-phosphate <=> IMP(2-) + H2O  (intracellular)
   Genes: SSIL_0015

47. XMP:pyrophosphate phosphoribosyltransferase (MNXR56050_i), EC 2.4.2.22, 2.4.2.8
   9H-xanthine + 5-phosphoribosyl diphosphate <=> diphosphate(3-) + 5'-xanthylate(2-)  (intracellular)
   Genes: SSIL_0015 or SSIL_3662

48. GMP:diphosphate 5-phospho-alpha-D-ribosyltransferase (MNXR55611_i), EC 2.4.2.22, 2.4.2.7, 2.4.2.8
   guanine + 5-phosphoribosyl diphosphate <=> diphosphate(3-) + GMP(3-)  (intracellular)
   Genes: SSIL_0015 or SSIL_3662 or SSIL_1494

49. Guanosine 5'-monophosphate phosphohydrolase (MNXR3882_i), EC 3.1.3.1, 3.1.3.2, 3.1.3.25, 3.1.3.31, 3.1.3.5, 3.1.3.6, 3.6.1.11
   guanosine + phosphate <=> GMP(3-) + H2O  (intracellular)
   Genes: SSIL_2221

50. GTP diphosphohydrolase (diphosphate-forming) (MNXR3897_i), EC 3.5.4.25, 3.6.1.19, 3.6.1.55, 3.6.1.8, 3.6.1.9
   H2O + GTP <=> H(+) + diphosphate(3-) + GMP(3-)  (intracellular)
   Genes: SSIL_1268

51. XTP pyrophosphohydrolase (MNXR3896_i), EC 3.6.1.-, 3.6.1.19
   H(+) + diphosphate(3-) + 5'-xanthylate(2-) <=> XTP(3-) + H2O  (intracellular)
   Genes: SSIL_1268

52. 2'-Deoxyinosine-5'-triphosphate pyrophosphohydrolase (MNXR55792_i), EC 3.6.1.-, 3.6.1.19
   dITP + H2O <=> H(+) + diphosphate(3-) + dIMP  (intracellular)
   Genes: SSIL_1268

53. 1-(5'-Phosphoribosyl)-5-amino-4-imidazolecarboxamide:pyrophosphate phosphoribosyltransferase (MNXR54985_i), EC 2.4.2.7
   5-phosphoribosyl diphosphate + 5-amino-4-imidazolecarboxyamide <=> diphosphate(3-) + 5-amino-1-(5-phospho-D-ribosyl)imidazole-4-carboxamide(2-)  (intracellular)
   Genes: SSIL_1494

54. 1-(5'-Phosphoribosyl)-5-amino-4-(N-succinocarboxamide)-imidazole AMP-lyase (MNXR515_i), EC 4.3.2.2
   (2S)-2-[5-amino-1-(5-O-phosphonato-beta-D-ribosyl)imidazole-4-carboxamido]succinate <=> 5-amino-1-(5-phospho-D-ribosyl)imidazole-4-carboxamide(2-) + fumarate(2-)  (intracellular)
   Genes: SSIL_0476

55. Xanthosine 5'-phosphate phosphohydrolase (MNXR3872_i), EC 3.1.3.5
   H2O + 5'-xanthylate(2-) <=> xanthosine + phosphate  (intracellular)
   Genes: SSIL_2221

56. Xanthosine:orthophosphate ribosyltransferase (MNXR4528_i), EC 2.4.2.-, 2.4.2.1
   9H-xanthine + alpha-D-ribose 1-phosphate(2-) <=> xanthosine + phosphate  (intracellular)
   Genes: SSIL_2093

57. inosine:phosphate alpha-D-ribosyltransferase (MNXR4526_i), EC 2.4.2.1, 2.4.2.15, 2.4.2.44
   hypoxanthine + alpha-D-ribose 1-phosphate(2-) <=> inosine + phosphate  (intracellular)
   Genes: SSIL_2093

58. ATP:GDP phosphotransferase (MNXR55757_i), EC 2.7.4.6, 2.7.4.8
   H(+) + GTP + ADP <=> ATP + GDP(2-)  (intracellular)
   Genes: SSIL_2719 or SSIL_1182

59. ATP:D-ribose-5-phosphate diphosphotransferase (MNXR55861_i), EC 2.7.6.1
   H(+) + AMP + 5-phosphoribosyl diphosphate <=> ATP + D-ribose 5-phosphate  (intracellular)
   Genes: SSIL_0032

60. D-Ribose 1,5-phosphomutase (MNXR55844_i), EC 5.4.2.2, 5.4.2.7
   alpha-D-ribose 1-phosphate(2-) <=> D-ribose 5-phosphate  (intracellular)
   Genes: SSIL_2788

61. ADP-ribose ribophosphohydrolase (MNXR54983_i), EC 3.6.1.-, 3.6.1.13, 3.6.1.21, 3.6.1.53
   H2O + ADP-D-ribose <=> 2 H(+) + AMP + D-ribose 5-phosphate  (intracellular)
   Genes: SSIL_2794

62. 1-(5-Phosphoribosyl)-5-amino-4-carboxyimidazole:L-aspartate ligase (ADP-forming) (MNXR4425_i), EC 6.3.2.6
   H(+) + (2S)-2-[5-amino-1-(5-O-phosphonato-beta-D-ribosyl)imidazole-4-carboxamido]succinate + ADP + phosphate <=> ATP + L-aspartate(1-) + 5-amino-1-(5-phosphonato-D-ribosyl)imidazole-4-carboxylate  (intracellular)
   Genes: SSIL_0477 or SSIL_2643

63. 5-carboxyamino-1-(5-phospho-D-ribosyl)imidazole carboxymutase (MNXR591_i), EC 5.4.99.18
   5-amino-1-(5-phosphonato-D-ribosyl)imidazole-4-carboxylate <=> 5-carboxylatoamino-1-(5-O-phosphonato-D-ribosyl)imidazole(3-)  (intracellular)
   Genes: SSIL_0474

64. ATP:ADP phosphatransferase (MNXR883_i), EC 2.4.2.12, 2.7.4.6, 3.6.4.10
   ATP + ADP <=> ATP + ADP  (intracellular)
   Genes: SSIL_2719 or SSIL_1182

65. ATP:AMP phosphotransferase (MNXR479_i), EC 2.7.4.3
   AMP + ATP <=> 2 ADP  (intracellular)
   Genes: SSIL_0241

66. ATP:IDP phosphotransferase (MNXR55766_i), EC 2.7.4.6
   H(+) + ATP + IDP <=> ITP(3-) + ADP  (intracellular)
   Genes: SSIL_2719

67. guanosine 3'-diphosphate 5'-triphosphate 5'-phosphohydrolase (MNXR55609_i), EC 3.6.1.11, 3.6.1.40
   2 H(+) + guanosine 3',5'-bis(diphosphate) + phosphate <=> H(+) + guanosine 3'-diphosphate 5'-triphosphate + H2O  (intracellular)
   Genes: SSIL_3176

68. ATP:GTP 3'-diphosphotransferase (MNXR55610_i), EC 2.7.6.5
   H(+) + AMP + guanosine 3'-diphosphate 5'-triphosphate <=> ATP + GTP  (intracellular)
   Genes: SSIL_1495 or SSIL_3226

69. 2',3'-Cyclic GMP 3'-nucleotidohydrolase (MNXR37_i), EC 3.1.4.16
   H2O + 2',3'-cyclic GMP <=> H(+) + 3'-GMP  (intracellular)
   Genes: SSIL_1338 or SSIL_2826

70. 2',3'-Cyclic AMP 3'-nucleotidohydrolase (MNXR36_i), EC 3.1.4.16
   H2O + 2',3'-cyclic AMP <=> H(+) + 3'-AMP  (intracellular)
   Genes: SSIL_1338 or SSIL_2826

71. ATP:dIDP phosphotransferase (MNXR55758_i), EC 2.7.4.6
   dIDP + ATP <=> dITP + ADP  (intracellular)
   Genes: SSIL_2719

72. ATP:adenosine 5'-phosphotransferase (MNXR486_i), EC 2.7.1.20, 2.7.1.74
   H(+) + AMP + ADP <=> adenosine + ATP  (intracellular)
   Genes: SSIL_0077 or SSIL_2221

73. Adenosine 5'-monophosphate phosphohydrolase (MNXR3880_i), EC 3.1.3.1, 3.1.3.2, 3.1.3.31, 3.1.3.5, 3.1.3.6, 3.6.1.11, 3.6.1.5, 3.6.1.9
   adenosine + phosphate <=> AMP + H2O  (intracellular)
   Genes: SSIL_2221 or SSIL_0077

74. Adenosine:phosphate alpha-D-ribosyltransferase (MNXR4522_i), EC 2.4.2.1, 2.4.2.28
   adenosine + phosphate <=> adenine + alpha-D-ribose 1-phosphate(2-)  (intracellular)
   Genes: SSIL_2093

75. Adenosine ribohydrolase (MNXR56080_i), EC 3.2.2.1, 3.2.2.7, 3.2.2.8
   H2O + adenosine <=> adenine + beta-D-ribose  (intracellular)
   Genes: SSIL_2093

76. guanosine:phosphate alpha-D-ribosyltransferase (MNXR4524_i), EC 2.4.2.1, 2.4.2.15
   guanine + alpha-D-ribose 1-phosphate(2-) <=> guanosine + phosphate  (intracellular)
   Genes: SSIL_2093

Genes: SSIL_1182, SSIL_2719, SSIL_0032, SSIL_2788, SSIL_1641, SSIL_2469, SSIL_2470, SSIL_2624, SSIL_0481, SSIL_0485, SSIL_0483, SSIL_0484, SSIL_2601, SSIL_0482, SSIL_0476, SSIL_0477, SSIL_2643, SSIL_2947, SSIL_0204, SSIL_0205, SSIL_0245, SSIL_3057, SSIL_3401, SSIL_0051, SSIL_0062, SSIL_0103, SSIL_1177, SSIL_1198, SSIL_1531, SSIL_2957, SSIL_0241, SSIL_0132, SSIL_2221, SSIL_0077, SSIL_1494, SSIL_2093, SSIL_0489, SSIL_3807, SSIL_2242, SSIL_0097, SSIL_0460, SSIL_0015, SSIL_3662, SSIL_3058, SSIL_3176, SSIL_1495, SSIL_3226, SSIL_0478, SSIL_0479, SSIL_0480, SSIL_1268, SSIL_1338, SSIL_2826, SSIL_0078, SSIL_2794, SSIL_0475, SSIL_0474